KBase model GCF_000010665.1: Purine metabolism
Organism: Solidesulfovibrio magneticus RS-1
52 reactions and 42 genes.
The model file names no subsystems; reactions are grouped by the subsystem or pathway that their identifiers have in BiGG, VMH, KEGG or MetaCyc, so a group may be only a fragment of its pathway.

reaction | equation | compartment | EC | gene rule | PMID
rxn00242_c0: guanosine-3',5'-bis(diphosphate) 3'-diphosphohydrolase | H2O + Guanosine 3',5'-bis(diphosphate) -> PPi + GDP | cytosol | 3.1.7.2 | DMR_RS17030 | -
rxn00097_c0: ATP:AMP phosphotransferase | ATP + AMP + H+ <-> 2 ADP | cytosol | 2.7.4.3 | DMR_RS07625 | -
rxn02938_c0: 1-(5-Phospho-D-ribosyl)-5-amino-4-imidazolecarboxylate carboxy-lyase | H+ + 5'-Phosphoribosyl-4-carboxy-5-aminoimidazole -> CO2 + AIR | cytosol | 4.1.1.21 | DMR_RS07825 or DMR_RS07825 | -
rxn02937_c0: 2-(Formamido)-N1-(5-phosphoribosyl)acetamidine cyclo-ligase (ADP-forming) | ATP + 5'-Phosphoribosylformylglycinamidine <-> ADP + Phosphate + H+ + AIR | cytosol | 6.3.3.1 | DMR_RS07070 | -
rxn01445_c0: 2'-Deoxyguanosine 5'-monophosphate phosphohydrolase | H2O + dGMP -> Phosphate + Deoxyguanosine | cytosol | 3.1.3.5 | DMR_RS20590 | -
rxn01446_c0: Deoxyguanosine:orthophosphate ribosyltransferase | Phosphate + Deoxyguanosine <-> Guanine + deoxyribose-1-phosphate | cytosol | 2.4.2.1, 2.4.2.4 | DMR_RS05805 | -
rxn01548_c0: guanosine:phosphate alpha-D-ribosyltransferase | Phosphate + Guanosine <-> Guanine + Ribose 1-phosphate | cytosol | 2.4.2.1, 2.4.2.15 | DMR_RS05805 | -
rxn00915_c0: GMP:diphosphate 5-phospho-alpha-D-ribosyltransferase | PRPP + Guanine -> PPi + H+ + GMP | cytosol | 2.4.2.22, 2.4.2.7, 2.4.2.8 | DMR_RS10035 | -
rxn00913_c0: Guanosine 5'-monophosphate phosphohydrolase | H2O + GMP -> Phosphate + Guanosine | cytosol | 3.1.3.5 | DMR_RS20590 | -
rxn00239_c0: ATP:GMP phosphotransferase | ATP + H+ + GMP <-> ADP + GDP | cytosol | 2.7.4.8 | DMR_RS15455 | -
rxn01225_c0: Guanine aminohydrolase | H2O + H+ + Guanine -> NH3 + XAN | cytosol | 3.5.4.3 | DMR_RS07105 | -
rxn01297_c0: hypoxanthine:NAD+ oxidoreductase | H2O + NAD + HYXN <-> NADH + H+ + XAN | cytosol | 1.17.1.4 | (DMR_RS09135 and DMR_RS02810) or DMR_RS09125 or (DMR_RS09130 and DMR_RS02810) | -
rxn01522_c0: xanthine:NAD+ oxidoreductase | H2O + NAD + XAN -> NADH + H+ + Urate | cytosol | 1.1.1.204, 1.17.1.4 | DMR_RS09135 and DMR_RS02810 and DMR_RS09125 and DMR_RS09130 | -
rxn01544_c0: XMP:pyrophosphate phosphoribosyltransferase | PRPP + XAN -> PPi + H+ + XMP | cytosol | 2.4.2.22, 2.4.2.8 | DMR_RS10035 | -
rxn00917_c0: Xanthosine-5'-phosphate:L-glutamine amido-ligase (AMP-forming) | H2O + ATP + L-Glutamine + XMP -> PPi + AMP + L-Glutamate + 3 H+ + GMP | cytosol | 6.3.5.2 | DMR_RS03680 and DMR_RS10660 | -
rxn01961_c0: Xanthosine 5'-phosphate phosphohydrolase | H2O + XMP -> Phosphate + Xanthosine | cytosol | 3.1.3.5 | DMR_RS20590 | -
rxn01649_c0: Xanthosine:orthophosphate ribosyltransferase | Phosphate + Xanthosine <-> XAN + Ribose 1-phosphate | cytosol | 2.4.2.-, 2.4.2.1 | DMR_RS05805 | -
rxn01358_c0: inosine:phosphate alpha-D-ribosyltransferase | Phosphate + Inosine <-> HYXN + Ribose 1-phosphate | cytosol | 2.4.2.1, 2.4.2.15 | DMR_RS05805 | -
rxn00836_c0: IMP:diphosphate phospho-D-ribosyltransferase | PRPP + HYXN -> PPi + H+ + IMP | cytosol | 2.4.2.8 | DMR_RS10035 | -
rxn00838_c0: IMP:L-aspartate ligase (GDP-forming) | GTP + L-Aspartate + IMP -> Phosphate + GDP + 2 H+ + Adenylosuccinate | cytosol | 6.3.4.4 | DMR_RS01425 | -
rxn00800_c0: N6-(1,2-dicarboxyethyl)AMP AMP-lyase (fumarate-forming) | Adenylosuccinate <-> AMP + Fumarate | cytosol | 4.3.2.2 | DMR_RS21855 | -
rxn03136_c0: 1-(5'-Phosphoribosyl)-5-amino-4-(N-succinocarboxamide)-imidazole AMP-lyase | SAICAR <-> H+ + Fumarate + AICAR | cytosol | 4.3.2.2 | DMR_RS21855 | -
rxn03137_c0: 10-Formyltetrahydrofolate:5'-phosphoribosyl-5-amino-4-imidazolecarboxamide formyltransferase | 10-Formyltetrahydrofolate + AICAR <-> Tetrahydrofolate + FAICAR | cytosol | 2.1.2.3 | DMR_RS01435 and DMR_RS21245 | -
rxn03004_c0: 10-Formyltetrahydrofolate:5'-phosphoribosylglycinamide formyltransferase | 10-Formyltetrahydrofolate + GAR <-> H+ + Tetrahydrofolate + N-Formyl-GAR | cytosol | 2.1.2.2 | DMR_RS20775 | -
rxn03084_c0: 5'-Phosphoribosylformylglycinamide:L-glutamine amido-ligase (ADP-forming) | H2O + ATP + L-Glutamine + N-Formyl-GAR -> ADP + Phosphate + L-Glutamate + H+ + 5'-Phosphoribosylformylglycinamidine | cytosol | 6.3.5.3 | DMR_RS12385 and DMR_RS16970 | -
rxn00832_c0: IMP 1,2-hydrolase (decyclizing) | H2O + IMP <-> FAICAR | cytosol | 2.1.2.3, 3.5.4.10 | DMR_RS01435 and DMR_RS21245 | -
rxn00831_c0: Inosine 5'-monophosphate phosphohydrolase | H2O + IMP -> Phosphate + Inosine | cytosol | 3.1.3.5, 3.1.3.99 | DMR_RS20590 | -
rxn00834_c0: IMP:NAD+ oxidoreductase | H2O + NAD + IMP <-> NADH + H+ + XMP | cytosol | 1.1.1.205 | DMR_RS10665 and DMR_RS21645 | -
rxn01985_c0: Deoxyinosine:orthophosphate ribosyltransferase | Phosphate + Deoxyinosine <-> HYXN + deoxyribose-1-phosphate | cytosol | 2.4.2.1, 2.4.2.4 | DMR_RS05805 | -
rxn01859_c0: Deoxyadenosine:orthophosphate ribosyltransferase | Phosphate + Deoxyadenosine <-> Adenine + deoxyribose-1-phosphate | cytosol | 2.4.2.1 | DMR_RS05805 | -
rxn00926_c0: Adenine aminohydrolase | H2O + H+ + Adenine -> NH3 + HYXN | cytosol | 3.5.4.2 | DMR_RS10440 | -
rxn00139_c0: AMP:diphosphate phospho-D-ribosyltransferase | PRPP + Adenine -> PPi + AMP + H+ | cytosol | 2.4.2.7, 2.4.2.8 | DMR_RS12435 | -
rxn01138_c0: Adenosine:phosphate alpha-D-ribosyltransferase | Phosphate + Adenosine <-> Adenine + Ribose 1-phosphate | cytosol | 2.4.2.1 | DMR_RS05805 | -
rxn05234_c0: 2'-Deoxyguanosine 5'-triphosphate:oxydized-thioredoxin 2'-oxidoreductase | GTP + trdrd -> H2O + dGTP + trdox | cytosol | 1.17.4.2 | DMR_RS20905 and DMR_RS21100 | -
rxn01353_c0: ATP:dGDP phosphotransferase | ATP + dGDP <-> ADP + dGTP | cytosol | 2.7.4.6 | DMR_RS07995 | -
rxn04457_c0: rxn04457 | 5-Hydroxy-2-oxo-4-ureido-2,5-dihydro-1H-imidazole-5-carboxylate -> CO2 + (R)-Allantoin | cytosol | - | - | -
rxn00790_c0: 5-phosphoribosylamine:diphosphate phospho-alpha-D-ribosyltransferase (glutamate-amidating) | H2O + L-Glutamine + PRPP -> PPi + L-Glutamate + H+ + 5-Phosphoribosylamine | cytosol | 2.4.2.14 | DMR_RS10540 | -
rxn02895_c0: 5-Phospho-D-ribosylamine:glycine ligase (ADP-forming) | ATP + Glycine + 5-Phosphoribosylamine -> ADP + Phosphate + H+ + GAR | cytosol | 6.3.4.13 | DMR_RS07830 | -
rxn00237_c0: ATP:GDP phosphotransferase | ATP + GDP <-> ADP + GTP | cytosol | 2.7.4.6 | DMR_RS07995 | -
rxn00132_c0: Adenosine 5'-monophosphate phosphohydrolase | H2O + AMP <-> Phosphate + Adenosine | cytosol | 3.1.3.5 | DMR_RS20590 | -
rxn01509_c0: ATP:(d)GMP phosphotransferase | ATP + H+ + dGMP <-> ADP + dGDP | cytosol | 2.7.4.12, 2.7.4.8 | DMR_RS15455 | -
rxn03147_c0: 1-(5-Phosphoribosyl)-5-amino-4-carboxyimidazole:L-aspartate ligase (ADP-forming) | ATP + L-Aspartate + 5'-Phosphoribosyl-4-carboxy-5-aminoimidazole -> ADP + Phosphate + H+ + SAICAR | cytosol | 6.3.2.6 | DMR_RS10485 | -
rxn00515_c0: ATP:IDP phosphotransferase | ATP + IDP <-> ADP + ITP | cytosol | 2.7.4.6 | DMR_RS07995 | -
rxn00775_c0: ADPribose ribophosphohydrolase | H2O + ADPribose -> AMP + 2 H+ + ribose-5-phosphate | cytosol | 3.6.1.-, 3.6.1.13, 3.6.1.21 | DMR_RS10910 | -
rxn00379_c0: ATP:sulfate adenylyltransferase | ATP + Sulfate <-> PPi + APS | cytosol | 2.7.7.4 | DMR_RS21785 | -
rxn00361_c0: ATP:adenylylsulfate 3'-phosphotransferase | ATP + APS <-> ADP + 3-phosphoadenylylsulfate + H+ | cytosol | 2.7.1.25 | DMR_RS08100 and DMR_RS01215 | -
rxn00303_c0: ATP:GTP 3'-diphosphotransferase | ATP + GTP <-> AMP + 2 H+ + Guanosine 5'-triphosphate,3'-diphosphate | cytosol | 2.7.6.5 | DMR_RS17030 | -
rxn00065_c0: ATP diphosphate-lyase (cyclizing; 3',5'-cyclic-AMP-forming) | ATP -> PPi + H+ + cAMP | cytosol | 4.6.1.1 | (DMR_RS18925 and DMR_RS01565 and DMR_RS14050 and DMR_RS08310 and DMR_RS20770 and DMR_RS22345) or (DMR_RS18925 and DMR_RS01565 and DMR_RS14050 and DMR_RS22345 and DMR_RS08310 and DMR_RS20770) | -
rxn01127_c0: ATP:dAMP phosphotransferase | ATP + H+ + dAMP <-> ADP + dADP | cytosol | 2.7.4.11, 2.7.4.3 | DMR_RS07625 | -
rxn00839_c0: ATP:dADP phosphotransferase | ATP + dADP <-> ADP + dATP | cytosol | 2.7.4.6 | DMR_RS07995 | -
rxn01507_c0: 2'-Deoxyadenosine 5'-monophosphate phosphohydrolase | H2O + dAMP -> Phosphate + Deoxyadenosine | cytosol | 3.1.3.5 | DMR_RS20590 | -
rxn05232_c0: 2'-Deoxyadenosine 5'-triphosphate:oxydized-thioredoxin 2'-oxidoreductase | ATP + trdrd -> H2O + dATP + trdox | cytosol | 1.17.4.2 | DMR_RS20905 and DMR_RS21100 | -

Genes: DMR_RS10035, DMR_RS05805, DMR_RS21855, DMR_RS09135, DMR_RS02810, DMR_RS09125, DMR_RS09130, DMR_RS08100, DMR_RS01215, DMR_RS17030, DMR_RS07625, DMR_RS10440, DMR_RS20590, DMR_RS07825, DMR_RS03680, DMR_RS10660, DMR_RS20905, DMR_RS21100, DMR_RS12435, DMR_RS10540, DMR_RS07995, DMR_RS01425, DMR_RS15455, DMR_RS10485, DMR_RS01435, DMR_RS21245, DMR_RS10910, DMR_RS07830, DMR_RS21785, DMR_RS18925, DMR_RS01565, DMR_RS14050, DMR_RS08310, DMR_RS20770, DMR_RS22345, DMR_RS07070, DMR_RS10665, DMR_RS21645, DMR_RS12385, DMR_RS16970, DMR_RS07105, DMR_RS20775